Fatty acid metabolism - Escherichia coli clone D i14
KEGG pathway elc01212
Organism: Escherichia coli clone D i14 (Prokaryotes > Bacteria > Enterobacteria > Escherichia)
Derived from the reference map by orthology, which does not show that the pathway is active here.
Class: Pathway map

Fatty acid biosynthesis, elongation (module M00083, complete in this genome)
(1) Acetyl-[acyl-carrier protein] + Malonyl-[acyl-carrier protein] => Acetoacetyl-[acp]. Acetyl-[acyl-carrier protein] + Malonyl-[acyl-carrier protein] <=> Acetoacetyl-[acp] + CO2 + Acyl-carrier protein (R04355, EC 2.3.1.179, 2.3.1.41). Catalysed by 3-oxoacyl-[acyl-carrier-protein] synthase I: i14_1082, fabB (i14_2666); 3-oxoacyl-[acyl-carrier-protein] synthase II: i14_1079, fabF (i14_1249).
(2) Acetoacetyl-[acp] => (3R)-3-Hydroxybutanoyl-[acyl-carrier protein]. (3R)-3-Hydroxybutanoyl-[acyl-carrier protein] + NADP+ <=> Acetoacetyl-[acp] + NADPH + H+ (R04533, EC 1.1.1.100). Catalysed by 3-oxoacyl-[acyl-carrier protein] reductase: fabG (i14_1080), i14_1247.
(3) (3R)-3-Hydroxybutanoyl-[acyl-carrier protein] => But-2-enoyl-[acyl-carrier protein]. (3R)-3-Hydroxybutanoyl-[acyl-carrier protein] <=> But-2-enoyl-[acyl-carrier protein] + H2O (R04428, EC 4.2.1.59). Catalysed by 3-hydroxyacyl-[acyl-carrier protein] dehydratase / trans-2-decenoyl-[acyl-carrier protein] isomerase: fabA (i14_0998); 3-hydroxyacyl-[acyl-carrier-protein] dehydratase: fabZ (i14_0200).
(4) But-2-enoyl-[acyl-carrier protein] => Butyryl-[acp]. Butyryl-[acp] + NAD+ <=> But-2-enoyl-[acyl-carrier protein] + NADH + H+ (R04429, EC 1.3.1.9). Catalysed by enoyl-[acyl-carrier protein] reductase I: fabI (i14_1589). Alternatively: Butyryl-[acp] + NADP+ <=> But-2-enoyl-[acyl-carrier protein] + NADPH + H+ (R04430, EC 1.3.1.10). Catalysed by enoyl-[acyl-carrier protein] reductase I: fabI.
(5) Butyryl-[acp] + Malonyl-[acyl-carrier protein] => 3-Oxohexanoyl-[acp]. Butyryl-[acp] + Malonyl-[acyl-carrier protein] <=> 3-Oxohexanoyl-[acp] + CO2 + Acyl-carrier protein (R04952, EC 2.3.1.179, 2.3.1.41). Catalysed by 3-oxoacyl-[acyl-carrier-protein] synthase I: i14_1082, fabB; 3-oxoacyl-[acyl-carrier-protein] synthase II: i14_1079, fabF.
(6) 3-Oxohexanoyl-[acp] => (3R)-3-Hydroxyhexanoyl-[acyl-carrier protein]. (3R)-3-Hydroxyhexanoyl-[acyl-carrier protein] + NADP+ <=> 3-Oxohexanoyl-[acp] + NADPH + H+ (R04953, EC 1.1.1.100). Catalysed by 3-oxoacyl-[acyl-carrier protein] reductase: fabG, i14_1247.
(7) (3R)-3-Hydroxyhexanoyl-[acyl-carrier protein] => trans-Hex-2-enoyl-[acp]. (3R)-3-Hydroxyhexanoyl-[acyl-carrier protein] <=> trans-Hex-2-enoyl-[acp] + H2O (R04954, EC 4.2.1.59). Catalysed by 3-hydroxyacyl-[acyl-carrier protein] dehydratase / trans-2-decenoyl-[acyl-carrier protein] isomerase: fabA; 3-hydroxyacyl-[acyl-carrier-protein] dehydratase: fabZ.
(8) trans-Hex-2-enoyl-[acp] => Hexanoyl-[acp]. Hexanoyl-[acp] + NAD+ <=> trans-Hex-2-enoyl-[acp] + NADH + H+ (R04955, EC 1.3.1.9). Catalysed by enoyl-[acyl-carrier protein] reductase I: fabI. Alternatively: Hexanoyl-[acp] + NADP+ <=> trans-Hex-2-enoyl-[acp] + NADPH + H+ (R04956, EC 1.3.1.10). Catalysed by enoyl-[acyl-carrier protein] reductase I: fabI.
(9) Hexanoyl-[acp] + Malonyl-[acyl-carrier protein] => 3-Oxooctanoyl-[acp]. Hexanoyl-[acp] + Malonyl-[acyl-carrier protein] <=> 3-Oxooctanoyl-[acp] + CO2 + Acyl-carrier protein (R04957, EC 2.3.1.179, 2.3.1.41). Catalysed by 3-oxoacyl-[acyl-carrier-protein] synthase I: i14_1082, fabB; 3-oxoacyl-[acyl-carrier-protein] synthase II: i14_1079, fabF.
(10) 3-Oxooctanoyl-[acp] => (3R)-3-Hydroxyoctanoyl-[acyl-carrier protein]. (3R)-3-Hydroxyoctanoyl-[acyl-carrier protein] + NADP+ <=> 3-Oxooctanoyl-[acp] + NADPH + H+ (R04536, EC 1.1.1.100). Catalysed by 3-oxoacyl-[acyl-carrier protein] reductase: fabG, i14_1247.
(11) (3R)-3-Hydroxyoctanoyl-[acyl-carrier protein] => trans-Oct-2-enoyl-[acp]. (3R)-3-Hydroxyoctanoyl-[acyl-carrier protein] <=> trans-Oct-2-enoyl-[acp] + H2O (R04537, EC 4.2.1.59). Catalysed by 3-hydroxyacyl-[acyl-carrier protein] dehydratase / trans-2-decenoyl-[acyl-carrier protein] isomerase: fabA; 3-hydroxyacyl-[acyl-carrier-protein] dehydratase: fabZ.
(12) trans-Oct-2-enoyl-[acp] => Octanoyl-[acp]. Octanoyl-[acp] + NAD+ <=> trans-Oct-2-enoyl-[acp] + NADH + H+ (R04958, EC 1.3.1.9). Catalysed by enoyl-[acyl-carrier protein] reductase I: fabI. Alternatively: Octanoyl-[acp] + NADP+ <=> trans-Oct-2-enoyl-[acp] + NADPH + H+ (R04959, EC 1.3.1.10). Catalysed by enoyl-[acyl-carrier protein] reductase I: fabI.
(13) Octanoyl-[acp] + Malonyl-[acyl-carrier protein] => 3-Oxodecanoyl-[acp]. Octanoyl-[acp] + Malonyl-[acyl-carrier protein] <=> 3-Oxodecanoyl-[acp] + CO2 + Acyl-carrier protein (R04960, EC 2.3.1.179, 2.3.1.41). Catalysed by 3-oxoacyl-[acyl-carrier-protein] synthase I: i14_1082, fabB; 3-oxoacyl-[acyl-carrier-protein] synthase II: i14_1079, fabF.
(14) 3-Oxodecanoyl-[acp] => (3R)-3-Hydroxydecanoyl-[acyl-carrier protein]. (3R)-3-Hydroxydecanoyl-[acyl-carrier protein] + NADP+ <=> 3-Oxodecanoyl-[acp] + NADPH (R04534, EC 1.1.1.100). Catalysed by 3-oxoacyl-[acyl-carrier protein] reductase: fabG, i14_1247.
(15) (3R)-3-Hydroxydecanoyl-[acyl-carrier protein] => trans-Dec-2-enoyl-[acp]. (3R)-3-Hydroxydecanoyl-[acyl-carrier protein] <=> trans-Dec-2-enoyl-[acp] + H2O (R04535, EC 4.2.1.59). Catalysed by 3-hydroxyacyl-[acyl-carrier protein] dehydratase / trans-2-decenoyl-[acyl-carrier protein] isomerase: fabA; 3-hydroxyacyl-[acyl-carrier-protein] dehydratase: fabZ.
(16) trans-Dec-2-enoyl-[acp] => Decanoyl-[acp]. Decanoyl-[acp] + NAD+ <=> trans-Dec-2-enoyl-[acp] + NADH + H+ (R04961, EC 1.3.1.9). Catalysed by enoyl-[acyl-carrier protein] reductase I: fabI. Alternatively: Decanoyl-[acp] + NADP+ <=> trans-Dec-2-enoyl-[acp] + NADPH + H+ (R04962, EC 1.3.1.10). Catalysed by enoyl-[acyl-carrier protein] reductase I: fabI.
(17) Decanoyl-[acp] + Malonyl-[acyl-carrier protein] => 3-Oxododecanoyl-[acp]. Decanoyl-[acp] + Malonyl-[acyl-carrier protein] <=> 3-Oxododecanoyl-[acp] + CO2 + Acyl-carrier protein (R04963, EC 2.3.1.179, 2.3.1.41). Catalysed by 3-oxoacyl-[acyl-carrier-protein] synthase I: i14_1082, fabB; 3-oxoacyl-[acyl-carrier-protein] synthase II: i14_1079, fabF.
(18) 3-Oxododecanoyl-[acp] => (3R)-3-Hydroxydodecanoyl-[acyl-carrier protein]. (3R)-3-Hydroxydodecanoyl-[acyl-carrier protein] + NADP+ <=> 3-Oxododecanoyl-[acp] + NADPH + H+ (R04964, EC 1.1.1.100). Catalysed by 3-oxoacyl-[acyl-carrier protein] reductase: fabG, i14_1247.
(19) (3R)-3-Hydroxydodecanoyl-[acyl-carrier protein] => trans-Dodec-2-enoyl-[acp]. (3R)-3-Hydroxydodecanoyl-[acyl-carrier protein] <=> trans-Dodec-2-enoyl-[acp] + H2O (R04965, EC 4.2.1.59). Catalysed by 3-hydroxyacyl-[acyl-carrier protein] dehydratase / trans-2-decenoyl-[acyl-carrier protein] isomerase: fabA; 3-hydroxyacyl-[acyl-carrier-protein] dehydratase: fabZ.
(20) trans-Dodec-2-enoyl-[acp] => Dodecanoyl-[acyl-carrier protein]. Dodecanoyl-[acyl-carrier protein] + NAD+ <=> trans-Dodec-2-enoyl-[acp] + NADH + H+ (R04724, EC 1.3.1.9). Catalysed by enoyl-[acyl-carrier protein] reductase I: fabI. Alternatively: Dodecanoyl-[acyl-carrier protein] + NADP+ <=> trans-Dodec-2-enoyl-[acp] + NADPH + H+ (R04725, EC 1.3.1.10). Catalysed by enoyl-[acyl-carrier protein] reductase I: fabI.
(21) Dodecanoyl-[acyl-carrier protein] + Malonyl-[acyl-carrier protein] => 3-Oxotetradecanoyl-[acp]. Dodecanoyl-[acyl-carrier protein] + Malonyl-[acyl-carrier protein] <=> 3-Oxotetradecanoyl-[acp] + CO2 + Acyl-carrier protein (R04726, EC 2.3.1.179, 2.3.1.41). Catalysed by 3-oxoacyl-[acyl-carrier-protein] synthase I: i14_1082, fabB; 3-oxoacyl-[acyl-carrier-protein] synthase II: i14_1079, fabF.
(22) 3-Oxotetradecanoyl-[acp] => (3R)-3-Hydroxytetradecanoyl-[acyl-carrier protein]. (3R)-3-Hydroxytetradecanoyl-[acyl-carrier protein] + NADP+ <=> 3-Oxotetradecanoyl-[acp] + NADPH + H+ (R04566, EC 1.1.1.100). Catalysed by 3-oxoacyl-[acyl-carrier protein] reductase: fabG, i14_1247.
(23) (3R)-3-Hydroxytetradecanoyl-[acyl-carrier protein] => trans-Tetradec-2-enoyl-[acp]. (3R)-3-Hydroxytetradecanoyl-[acyl-carrier protein] <=> trans-Tetradec-2-enoyl-[acp] + H2O (R04568, EC 4.2.1.59). Catalysed by 3-hydroxyacyl-[acyl-carrier protein] dehydratase / trans-2-decenoyl-[acyl-carrier protein] isomerase: fabA; 3-hydroxyacyl-[acyl-carrier-protein] dehydratase: fabZ.
(24) trans-Tetradec-2-enoyl-[acp] => Tetradecanoyl-[acp]. Tetradecanoyl-[acp] + NAD+ <=> trans-Tetradec-2-enoyl-[acp] + NADH + H+ (R04966, EC 1.3.1.9). Catalysed by enoyl-[acyl-carrier protein] reductase I: fabI. Alternatively: Tetradecanoyl-[acp] + NADP+ <=> trans-Tetradec-2-enoyl-[acp] + NADPH + H+ (R04967, EC 1.3.1.10). Catalysed by enoyl-[acyl-carrier protein] reductase I: fabI.
(25) Tetradecanoyl-[acp] + Malonyl-[acyl-carrier protein] => 3-Oxohexadecanoyl-[acp]. Tetradecanoyl-[acp] + Malonyl-[acyl-carrier protein] <=> 3-Oxohexadecanoyl-[acp] + CO2 + Acyl-carrier protein (R04968, EC 2.3.1.179, 2.3.1.41). Catalysed by 3-oxoacyl-[acyl-carrier-protein] synthase I: i14_1082, fabB; 3-oxoacyl-[acyl-carrier-protein] synthase II: i14_1079, fabF.
(26) 3-Oxohexadecanoyl-[acp] => (3R)-3-Hydroxypalmitoyl-[acyl-carrier protein]. (3R)-3-Hydroxypalmitoyl-[acyl-carrier protein] + NADP+ <=> 3-Oxohexadecanoyl-[acp] + NADPH + H+ (R04543, EC 1.1.1.100). Catalysed by 3-oxoacyl-[acyl-carrier protein] reductase: fabG, i14_1247.
(27) (3R)-3-Hydroxypalmitoyl-[acyl-carrier protein] => trans-Hexadec-2-enoyl-[acp]. (3R)-3-Hydroxypalmitoyl-[acyl-carrier protein] <=> trans-Hexadec-2-enoyl-[acp] + H2O (R04544, EC 4.2.1.59). Catalysed by 3-hydroxyacyl-[acyl-carrier protein] dehydratase / trans-2-decenoyl-[acyl-carrier protein] isomerase: fabA; 3-hydroxyacyl-[acyl-carrier-protein] dehydratase: fabZ.
(28) trans-Hexadec-2-enoyl-[acp] => Hexadecanoyl-[acp]. Hexadecanoyl-[acp] + NAD+ <=> trans-Hexadec-2-enoyl-[acp] + NADH + H+ (R04969, EC 1.3.1.9). Catalysed by enoyl-[acyl-carrier protein] reductase I: fabI. Alternatively: Hexadecanoyl-[acp] + NADP+ <=> trans-Hexadec-2-enoyl-[acp] + NADPH + H+ (R04970, EC 1.3.1.10). Catalysed by enoyl-[acyl-carrier protein] reductase I: fabI.

beta-Oxidation (module M00087, complete in this genome)
(1) Palmitoyl-CoA => trans-Hexadec-2-enoyl-CoA. Palmitoyl-CoA + FAD <=> trans-Hexadec-2-enoyl-CoA + FADH2 (R01279, EC 1.3.99.-). Catalysed by acyl-CoA dehydrogenase: fadE (i14_0351).
(2) trans-Hexadec-2-enoyl-CoA <=> (S)-3-Hydroxyhexadecanoyl-CoA. (S)-3-Hydroxyhexadecanoyl-CoA <=> trans-Hexadec-2-enoyl-CoA + H2O (R04738, EC 4.2.1.17). Catalysed by 3-hydroxyacyl-CoA dehydrogenase / enoyl-CoA hydratase / 3-hydroxybutyryl-CoA epimerase: fadJ (i14_2683); 3-hydroxyacyl-CoA dehydrogenase / enoyl-CoA hydratase / 3-hydroxybutyryl-CoA epimerase / enoyl-CoA isomerase: fadB (i14_4387).
(3) (S)-3-Hydroxyhexadecanoyl-CoA <=> 3-Oxopalmitoyl-CoA. (S)-3-Hydroxyhexadecanoyl-CoA + NAD+ <=> 3-Oxopalmitoyl-CoA + NADH + H+ (R04737, EC 1.1.1.35). Catalysed by 3-hydroxyacyl-CoA dehydrogenase / enoyl-CoA hydratase / 3-hydroxybutyryl-CoA epimerase: fadJ; 3-hydroxyacyl-CoA dehydrogenase / enoyl-CoA hydratase / 3-hydroxybutyryl-CoA epimerase / enoyl-CoA isomerase: fadB.
(4) 3-Oxopalmitoyl-CoA <=> Tetradecanoyl-CoA + Acetyl-CoA. Tetradecanoyl-CoA + Acetyl-CoA <=> CoA + 3-Oxopalmitoyl-CoA (R03991, EC 2.3.1.16). Catalysed by acetyl-CoA acyltransferase: fadI (i14_2684), fadA (i14_4386).
(5) Tetradecanoyl-CoA => trans-Tetradec-2-enoyl-CoA. Tetradecanoyl-CoA + FAD <=> trans-Tetradec-2-enoyl-CoA + FADH2 (R03990, EC 1.3.99.-). Catalysed by acyl-CoA dehydrogenase: fadE.
(6) trans-Tetradec-2-enoyl-CoA <=> (S)-3-Hydroxytetradecanoyl-CoA. (S)-3-Hydroxytetradecanoyl-CoA <=> trans-Tetradec-2-enoyl-CoA + H2O (R04740, EC 4.2.1.17). Catalysed by 3-hydroxyacyl-CoA dehydrogenase / enoyl-CoA hydratase / 3-hydroxybutyryl-CoA epimerase: fadJ; 3-hydroxyacyl-CoA dehydrogenase / enoyl-CoA hydratase / 3-hydroxybutyryl-CoA epimerase / enoyl-CoA isomerase: fadB.
(7) (S)-3-Hydroxytetradecanoyl-CoA <=> 3-Oxotetradecanoyl-CoA. (S)-3-Hydroxytetradecanoyl-CoA + NAD+ <=> 3-Oxotetradecanoyl-CoA + NADH (R04739, EC 1.1.1.35). Catalysed by 3-hydroxyacyl-CoA dehydrogenase / enoyl-CoA hydratase / 3-hydroxybutyryl-CoA epimerase: fadJ; 3-hydroxyacyl-CoA dehydrogenase / enoyl-CoA hydratase / 3-hydroxybutyryl-CoA epimerase / enoyl-CoA isomerase: fadB.
(8) 3-Oxotetradecanoyl-CoA <=> Lauroyl-CoA + Acetyl-CoA. Lauroyl-CoA + Acetyl-CoA <=> CoA + 3-Oxotetradecanoyl-CoA (R03858, EC 2.3.1.16). Catalysed by acetyl-CoA acyltransferase: fadI, fadA.
(9) Lauroyl-CoA => 2-trans-Dodecenoyl-CoA. Lauroyl-CoA + FAD <=> 2-trans-Dodecenoyl-CoA + FADH2 (R03857, EC 1.3.99.-). Catalysed by acyl-CoA dehydrogenase: fadE.
(10) 2-trans-Dodecenoyl-CoA <=> (S)-3-Hydroxydodecanoyl-CoA. (S)-3-Hydroxydodecanoyl-CoA <=> 2-trans-Dodecenoyl-CoA + H2O (R04170, EC 4.2.1.17). Catalysed by 3-hydroxyacyl-CoA dehydrogenase / enoyl-CoA hydratase / 3-hydroxybutyryl-CoA epimerase: fadJ; 3-hydroxyacyl-CoA dehydrogenase / enoyl-CoA hydratase / 3-hydroxybutyryl-CoA epimerase / enoyl-CoA isomerase: fadB.
(11) (S)-3-Hydroxydodecanoyl-CoA <=> 3-Oxododecanoyl-CoA. (S)-3-Hydroxydodecanoyl-CoA + NAD+ <=> 3-Oxododecanoyl-CoA + NADH + H+ (R04741, EC 1.1.1.35). Catalysed by 3-hydroxyacyl-CoA dehydrogenase / enoyl-CoA hydratase / 3-hydroxybutyryl-CoA epimerase: fadJ; 3-hydroxyacyl-CoA dehydrogenase / enoyl-CoA hydratase / 3-hydroxybutyryl-CoA epimerase / enoyl-CoA isomerase: fadB.
(12) 3-Oxododecanoyl-CoA <=> Decanoyl-CoA + Acetyl-CoA. Decanoyl-CoA + Acetyl-CoA <=> CoA + 3-Oxododecanoyl-CoA (R04742, EC 2.3.1.16). Catalysed by acetyl-CoA acyltransferase: fadI, fadA.
(13) Decanoyl-CoA => trans-Dec-2-enoyl-CoA. Decanoyl-CoA + FAD <=> trans-Dec-2-enoyl-CoA + FADH2 (R04754, EC 1.3.99.-). Catalysed by acyl-CoA dehydrogenase: fadE.
(14) trans-Dec-2-enoyl-CoA <=> (S)-Hydroxydecanoyl-CoA. (S)-Hydroxydecanoyl-CoA <=> trans-Dec-2-enoyl-CoA + H2O (R04744, EC 4.2.1.17). Catalysed by 3-hydroxyacyl-CoA dehydrogenase / enoyl-CoA hydratase / 3-hydroxybutyryl-CoA epimerase: fadJ; 3-hydroxyacyl-CoA dehydrogenase / enoyl-CoA hydratase / 3-hydroxybutyryl-CoA epimerase / enoyl-CoA isomerase: fadB.
(15) (S)-Hydroxydecanoyl-CoA <=> 3-Oxodecanoyl-CoA. Reaction R04743. No gene is listed for this step.
(16) 3-Oxodecanoyl-CoA <=> Octanoyl-CoA + Acetyl-CoA. Octanoyl-CoA + Acetyl-CoA <=> CoA + 3-Oxodecanoyl-CoA (R03778, EC 2.3.1.16). Catalysed by acetyl-CoA acyltransferase: fadI, fadA.
(17) Octanoyl-CoA => trans-Oct-2-enoyl-CoA. Octanoyl-CoA + FAD <=> trans-Oct-2-enoyl-CoA + FADH2 (R03777, EC 1.3.99.-). Catalysed by acyl-CoA dehydrogenase: fadE.
(18) trans-Oct-2-enoyl-CoA <=> (S)-3-Hydroxyoctanoyl-CoA. (S)-3-Hydroxyoctanoyl-CoA <=> trans-Oct-2-enoyl-CoA + H2O (R04746, EC 4.2.1.17). Catalysed by 3-hydroxyacyl-CoA dehydrogenase / enoyl-CoA hydratase / 3-hydroxybutyryl-CoA epimerase: fadJ; 3-hydroxyacyl-CoA dehydrogenase / enoyl-CoA hydratase / 3-hydroxybutyryl-CoA epimerase / enoyl-CoA isomerase: fadB.
(19) (S)-3-Hydroxyoctanoyl-CoA <=> 3-Oxooctanoyl-CoA. (S)-3-Hydroxyoctanoyl-CoA + NAD+ <=> 3-Oxooctanoyl-CoA + NADH + H+ (R04745, EC 1.1.1.35). Catalysed by 3-hydroxyacyl-CoA dehydrogenase / enoyl-CoA hydratase / 3-hydroxybutyryl-CoA epimerase: fadJ; 3-hydroxyacyl-CoA dehydrogenase / enoyl-CoA hydratase / 3-hydroxybutyryl-CoA epimerase / enoyl-CoA isomerase: fadB.
(20) 3-Oxooctanoyl-CoA <=> Hexanoyl-CoA + Acetyl-CoA. Hexanoyl-CoA + Acetyl-CoA <=> CoA + 3-Oxooctanoyl-CoA (R04747, EC 2.3.1.16). Catalysed by acetyl-CoA acyltransferase: fadI, fadA.
(21) Hexanoyl-CoA => trans-Hex-2-enoyl-CoA. Hexanoyl-CoA + FAD <=> trans-Hex-2-enoyl-CoA + FADH2 (R04751, EC 1.3.99.-). Catalysed by acyl-CoA dehydrogenase: fadE.
(22) trans-Hex-2-enoyl-CoA <=> (S)-Hydroxyhexanoyl-CoA. (S)-Hydroxyhexanoyl-CoA <=> trans-Hex-2-enoyl-CoA + H2O (R04749, EC 4.2.1.17). Catalysed by 3-hydroxyacyl-CoA dehydrogenase / enoyl-CoA hydratase / 3-hydroxybutyryl-CoA epimerase: fadJ; 3-hydroxyacyl-CoA dehydrogenase / enoyl-CoA hydratase / 3-hydroxybutyryl-CoA epimerase / enoyl-CoA isomerase: fadB.
(23) (S)-Hydroxyhexanoyl-CoA <=> 3-Oxohexanoyl-CoA. (S)-Hydroxyhexanoyl-CoA + NAD+ <=> 3-Oxohexanoyl-CoA + NADH + H+ (R04748, EC 1.1.1.35). Catalysed by 3-hydroxyacyl-CoA dehydrogenase / enoyl-CoA hydratase / 3-hydroxybutyryl-CoA epimerase: fadJ; 3-hydroxyacyl-CoA dehydrogenase / enoyl-CoA hydratase / 3-hydroxybutyryl-CoA epimerase / enoyl-CoA isomerase: fadB.
(24) 3-Oxohexanoyl-CoA <=> Butanoyl-CoA + Acetyl-CoA. Acetyl-CoA + Butanoyl-CoA <=> CoA + 3-Oxohexanoyl-CoA (R01177, EC 2.3.1.16, 2.3.1.9). Catalysed by acetyl-CoA C-acetyltransferase: atoB (i14_2565), yqeF (i14_3160); acetyl-CoA acyltransferase: fadI, fadA.
(25) Butanoyl-CoA <=> Crotonoyl-CoA. Butanoyl-CoA + FAD <=> FADH2 + Crotonoyl-CoA (R01175, EC 1.3.99.-). Catalysed by acyl-CoA dehydrogenase: fadE.
(26) Crotonoyl-CoA <=> (S)-3-Hydroxybutanoyl-CoA. (S)-3-Hydroxybutanoyl-CoA <=> Crotonoyl-CoA + H2O (R03026, EC 4.2.1.17). Catalysed by 3-hydroxyacyl-CoA dehydrogenase / enoyl-CoA hydratase / 3-hydroxybutyryl-CoA epimerase: fadJ; 3-hydroxyacyl-CoA dehydrogenase / enoyl-CoA hydratase / 3-hydroxybutyryl-CoA epimerase / enoyl-CoA isomerase: fadB.
(27) (S)-3-Hydroxybutanoyl-CoA <=> Acetoacetyl-CoA. (S)-3-Hydroxybutanoyl-CoA + NAD+ <=> Acetoacetyl-CoA + NADH + H+ (R01975, EC 1.1.1.35). Catalysed by 3-hydroxyacyl-CoA dehydrogenase / enoyl-CoA hydratase / 3-hydroxybutyryl-CoA epimerase: fadJ; 3-hydroxyacyl-CoA dehydrogenase / enoyl-CoA hydratase / 3-hydroxybutyryl-CoA epimerase / enoyl-CoA isomerase: fadB.
(28) Acetoacetyl-CoA <=> Acetyl-CoA. 2 Acetyl-CoA <=> CoA + Acetoacetyl-CoA (R00238, EC 2.3.1.16, 2.3.1.9). Catalysed by acetyl-CoA C-acetyltransferase: atoB, yqeF; acetyl-CoA acyltransferase: fadI, fadA.

Fatty acid biosynthesis, initiation (module M00082, complete in this genome)
(1) Acetyl-CoA => Malonyl-CoA. ATP + Acetyl-CoA + HCO3- <=> ADP + Orthophosphate + Malonyl-CoA (R00742, EC 6.4.1.2). Catalysed by acetyl-CoA carboxylase, biotin carboxylase subunit: accC (i14_3694); acetyl-CoA carboxylase carboxyl transferase subunit alpha: accA (i14_0205); acetyl-CoA carboxylase carboxyl transferase subunit beta: accD (i14_2658); acetyl-CoA carboxylase biotin carboxyl carrier protein: accB (i14_3693).
(2) Malonyl-CoA => Malonyl-[acyl-carrier protein]. Malonyl-CoA + Acyl-carrier protein <=> CoA + Malonyl-[acyl-carrier protein] (R01626, EC 2.3.1.39). Catalysed by [acyl-carrier-protein] S-malonyltransferase: fabD (i14_1246).
(3) From the substrate of step 1: Acetyl-CoA => Acetyl-[acyl-carrier protein]. Reaction R01624. No gene is listed for this step.
(4) Acetyl-[acyl-carrier protein] + Malonyl-[acyl-carrier protein] => Acetoacetyl-[acp]. Reaction R04355 (i14_1082, fabB, i14_1079, fabF), as in step 1 of module M00083.
- Alternative to steps 3-4: Acetyl-CoA + Malonyl-[acyl-carrier protein] => Acetoacetyl-[acp]. Acetyl-CoA + Malonyl-[acyl-carrier protein] <=> Acetoacetyl-[acp] + CoA + CO2 (R10707, EC 2.3.1.180). Catalysed by 3-oxoacyl-[acyl-carrier-protein] synthase III: fabH (i14_1245), i14_1519.

Further reactions
- Hexadecanoic acid => Palmitoyl-CoA. ATP + Hexadecanoic acid + CoA <=> AMP + Palmitoyl-CoA + Diphosphate (R01280, EC 6.2.1.3). Catalysed by long-chain-fatty-acid---CoA ligase: fadD (i14_2029).
- Hexadecanoyl-[acp] => 3-Oxostearoyl-[acp]. Hexadecanoyl-[acp] + Malonyl-[acyl-carrier protein] <=> 3-Oxostearoyl-[acp] + Acyl-carrier protein + CO2 (R07762, EC 2.3.1.179, 2.3.1.41). Catalysed by 3-oxoacyl-[acyl-carrier-protein] synthase I: i14_1082, fabB; 3-oxoacyl-[acyl-carrier-protein] synthase II: i14_1079, fabF.
- 3-Oxostearoyl-[acp] => (3R)-3-Hydroxyoctadecanoyl-[acyl-carrier protein]. 3-Oxostearoyl-[acp] + NADPH + H+ <=> (3R)-3-Hydroxyoctadecanoyl-[acyl-carrier protein] + NADP+ (R07763, EC 1.1.1.100). Catalysed by 3-oxoacyl-[acyl-carrier protein] reductase: fabG, i14_1247.
- (3R)-3-Hydroxyoctadecanoyl-[acyl-carrier protein] => (2E)-Octadecenoyl-[acp]. (3R)-3-Hydroxyoctadecanoyl-[acyl-carrier protein] <=> (2E)-Octadecenoyl-[acp] + H2O (R07764, EC 2.3.1.-, 4.2.1.-). Catalysed by 3-hydroxyacyl-[acyl-carrier-protein] dehydratase: fabZ.
- (2E)-Octadecenoyl-[acp] => Octadecanoyl-[acyl-carrier protein]. (2E)-Octadecenoyl-[acp] + NADH + H+ <=> Octadecanoyl-[acyl-carrier protein] + NAD+ (R07765, EC 1.3.1.9). Catalysed by enoyl-[acyl-carrier protein] reductase I: fabI.

Modules complete in this genome
- beta-Oxidation, acyl-CoA synthesis (M00086)
- Fatty acid biosynthesis, initiation (M00082)
- Fatty acid biosynthesis, elongation (M00083)
- beta-Oxidation (M00087)
